AGORA2 Escherichia coli 97 0246: Lipopolysaccharide biosynthesis
Organism: Escherichia coli 97 0246
31 reactions and 31 genes.

1. Glucosyltransferase IV, reversible (GLCTR4r), EC 2.4.1.-
   phosphate + Sucrose <-> D-Fructose + D-Glucose 1-phosphate  (cytosol)
   Genes: WP_000810476.1

2. 3-deoxy-D-manno-octulosonic-acid 8-phosphate synthease, reversible (KDOPSr), EC 2.5.1.55
   D-Arabinose 5-phosphate + H2O + Phosphoenolpyruvate <-> 3-Deoxy-D-manno-octulosonate 8-phosphate + phosphate  (cytosol)
   Genes: EC970246_RS08240

3. 3-deoxy-manno-octulosonate-8-phosphatase (KDOPP), EC 3.1.3.45
   H2O + 3-Deoxy-D-manno-octulosonate 8-phosphate -> 3-Deoxy-D-manno-2-octulosonate + phosphate  (cytosol)
   Genes: EC970246_RS12995

4. 3-deoxy-manno-octulosonate cytidylyltransferase (KDOCT2), EC 2.7.7.38
   CTP + 3-Deoxy-D-manno-2-octulosonate -> CMP-3-deoxy-D-manno-octulosonate + Diphosphate  (cytosol)
   Genes: (EC970246_RS24610 or WP_000011601.1) or (EC970246_RS06315 or WP_000922436.1)

5. 3-deoxy-D-manno-octulosonic acid transferase (CDOSKT), EC 2.4.99.13
   CMP-3-deoxy-D-manno-octulosonate + KDO-lipid IV(A) <-> CMP + H+ + KDO(2)-lipid IV(A)  (cytosol)

6. Endotoxin Synthesis (lauroyl transferase) (EDTXS1), EC 2.3.1.-
   Dodecanoyl-ACP (n-C12:0ACP) + KDO(2)-lipid IV(A) -> acyl carrier protein + KDO(2)-lipid IV(A) with laurate  (cytosol)
   Genes: EC970246_RS23840 or EC970246_RS10725 or EC970246_RS22085 or EC970246_RS17935

7. Endotoxin Synthesis (myristoyl transferase) (EDTXS2), EC 2.3.1.-
   KDO(2)-lipid IV(A) with laurate + Myristoyl-ACP (n-C14:0ACP) -> acyl carrier protein + KDO(2)-lipid (A)  (cytosol)

8. heptosyltransferase I (LPS core synthesis) (HEPT1), EC 2.4.1.-
   ADP-L-glycero-D-manno-heptose + KDO(2)-lipid (A) -> ADP + H+ + heptosyl-kdo2-lipidA  (cytosol)
   Genes: EC970246_RS04950

9. heptosyltransferase II (LPS core synthesis) (HEPT2), EC 2.4.1.-
   ADP-L-glycero-D-manno-heptose + heptosyl-kdo2-lipidA -> ADP + H+ + heptosyl-heptosyl-kdo2-lipidA  (cytosol)
   Genes: EC970246_RS04945

10. LPS heptose kinase I (LPS core synthesis) (HEPK1), EC 2.7.1.166
   ATP + heptosyl-heptosyl-kdo2-lipidA -> ADP + H+ + phospho-heptosyl-heptosyl-kdo2-lipidA  (cytosol)
   Genes: EC970246_RS04975

11. heptosyltransferase III (LPS core synthesis) (HEPT3), EC 2.4.1.-
   ADP-L-glycero-D-manno-heptose + phospho-heptosyl-heptosyl-kdo2-lipidA -> ADP + H+ + heptosyl-phospho-heptosyl-heptosyl-kdo2-lipidA  (cytosol)
   Genes: EC970246_RS04985

12. LPS heptose kinase II (LPS core synthesis) (HEPK2), EC 2.7.1.167
   ATP + heptosyl-phospho-heptosyl-heptosyl-kdo2-lipidA -> ADP + H+ + phospho-heptosyl-phospho-heptosyl-heptosyl-kdo2-lipidA  (cytosol)
   Genes: EC970246_RS0228495

13. 3-deoxy-D-manno-octulosonic acid transferase III (LPS core biosynthesis) (MOAT3C), EC 2.4.99.12
   CMP-3-deoxy-D-manno-octulosonate + phospho-heptosyl-phospho-heptosyl-heptosyl-kdo2-lipidA -> CMP + H+ + kdo-phospho-heptosyl-phospho-heptosyl-heptosyl-kdo2-lipidA  (cytosol)

14. rhamnosyltransferase I (LPS core biosynthesis) (RHAT1), EC 2.4.1.-
   dTDP-L-rhamnose + kdo-phospho-heptosyl-phospho-heptosyl-heptosyl-kdo2-lipidA -> dTDP + H+ + inner core oligosaccharide lipid A (E coli)  (cytosol)

15. glucosyltransferase I (LPS core synthesis) (GLCTR1), EC 2.4.1.-
   inner core oligosaccharide lipid A (E coli) + UDPglucose -> glucosyl-inner core oligosaccharide lipid A + H+ + UDP  (cytosol)
   Genes: EC970246_RS04980

16. galactosyltransferase I (LPS core synthesis) (GALT1), EC 2.4.1.-
   glucosyl-inner core oligosaccharide lipid A + UDPglucose -> galactosyl-glucosyl-inner core oligosaccharide lipid A + H+ + UDP  (cytosol)

17. glucosyltransferase II (LPS core synthesis) (GLCTR2), EC 2.4.1.-
   galactosyl-glucosyl-inner core oligosaccharide lipid A + UDPglucose -> glucosyl-galactosyl-glucosyl-inner core oligosaccharide lipid A + H+ + UDP  (cytosol)
   Genes: EC970246_RS04970

18. glucosyltransferase III (LPS core synthesis) (GLCTR3), EC 2.4.1.-
   glucosyl-galactosyl-glucosyl-inner core oligosaccharide lipid A + UDPglucose -> glucosyl-glucosyl-galactosyl-glucosyl-inner core oligosaccharide lipid A + H+ + UDP  (cytosol)

19. heptosyltransferase IV (LPS core synthesis) (HEPT4), EC 2.4.1.56
   ADP-L-glycero-D-manno-heptose + glucosyl-glucosyl-galactosyl-glucosyl-inner core oligosaccharide lipid A -> ADP + core oligosaccharide lipid A + H+  (cytosol)
   Genes: EC970246_RS04960

20. 3-deoxy-D-manno-octulosonic acid transferase (MOAT), EC 2.4.99.12
   CMP-3-deoxy-D-manno-octulosonate + 2,3,23-Tetrakis(beta-hydroxymyristoyl)-D-glucosaminyl-1,6-beta-D-glucosamine 1,4-bisphosphate -> CMP + H+ + KDO-lipid IV(A)  (cytosol)

21. sedoheptulose 7-phosphate isomerase (reversible) (S7PIr), EC 5.3.1.-
   Sedoheptulose 7-phosphate <-> D-Glycero-D-manno-heptose 7-phosphate  (cytosol)

22. D-glycero-D-manno-heptose 7-phosphate kinase (GMHEPK), EC 2.7.1.167, 2.7.7.70
   ATP + D-Glycero-D-manno-heptose 7-phosphate -> ADP + D-Glycero-D-manno-heptose 1,7-bisphosphate + H+  (cytosol)

23. D-glycero-D-manno-heptose 1,7-bisphosphate phosphatase (GMHEPPA), EC 3.1.3.82, 3.1.3.83
   D-Glycero-D-manno-heptose 1,7-bisphosphate + H2O -> D-Glycero-D-manno-heptose 1-phosphate + phosphate  (cytosol)
   Genes: EC970246_RS06180 or WP_001307855.1

24. D-glycero-D-manno-hepose 1-phosphate adenyltransferase (GMHEPAT), EC 2.7.1.167, 2.7.7.70
   ATP + D-Glycero-D-manno-heptose 1-phosphate + H+ -> ADP-D-glycero-D-manno-heptose + Diphosphate  (cytosol)

25. ADP-D-glycero-D-manno-heptose epimerase (AGMHE), EC 5.1.3.20
   ADP-D-glycero-D-manno-heptose -> ADP-L-glycero-D-manno-heptose  (cytosol)
   Genes: EC970246_RS04940 or WP_001365052.1

26. dTDP-4-dehydrorhamnose reductase, reversible (TDPDRRr), EC 1.1.1.133
   dTDP-4-dehydro-6-deoxy-L-mannose(2-) + H+ + NADPH <-> dTDP-L-rhamnose + NADP+  (cytosol)

27. UDP-3-O-acetylglucosamine deacetylase (UHGADA), EC 3.5.1.108
   H2O + UDP-3-O-(3-hydroxytetradecanoyl)-N-acetylglucosamine -> Acetate + UDP-3-O-(3-hydroxytetradecanoyl)-D-glucosamine  (cytosol)
   Genes: WP_000595479.1 or EC970246_RS06680

28. UDP-3-O-(3-hydroxymyristoyl)glucosamine acyltransferase (U23GAAT), EC 2.3.1.191
   (R)-3-Hydroxytetradecanoyl-[acyl-carrier protein] + UDP-3-O-(3-hydroxytetradecanoyl)-D-glucosamine -> acyl carrier protein + H+ + UDP-2,3-bis(3-hydroxytetradecanoyl)glucosamine  (cytosol)
   Genes: EC970246_RS06295

29. Lipid A disaccaride synthase (LPADSS), EC 2.4.1.182
   2,3-Bis(3-hydroxytetradecanoyl)-beta-D-glucosaminyl 1-phosphate + UDP-2,3-bis(3-hydroxytetradecanoyl)glucosamine -> H+ + Lipid A Disaccharide + UDP  (cytosol)
   Genes: EC970246_RS06280 or WP_000139666.1

30. Tetraacyldisaccharide 4kinase (TDSK), EC 2.7.1.130
   ATP + Lipid A Disaccharide -> ADP + H+ + 2,3,23-Tetrakis(beta-hydroxymyristoyl)-D-glucosaminyl-1,6-beta-D-glucosamine 1,4-bisphosphate  (cytosol)
   Genes: EC970246_RS24625 or WP_000570541.1

31. UDP-sugar hydrolase (USHD), EC 3.6.1.45
   H2O + UDP-2,3-bis(3-hydroxytetradecanoyl)glucosamine -> 2 H+ + 2,3-Bis(3-hydroxytetradecanoyl)-beta-D-glucosaminyl 1-phosphate + UMP  (cytosol)
   Genes: EC970246_RS22590